Propanoate metabolism in an organism or community that the file does not name
Subsystem of iUsti_purged (iAMB-RWTH-Aachen/Ustilago_maydis-GEM), a genome-scale metabolic model of an organism or community that the file does not name. It holds 3 reactions.
The model file names no subsystems; reactions are grouped by the subsystem or pathway that their identifiers have in BiGG, VMH, KEGG or MetaCyc, so a group may be only a fragment of its pathway.

1. ACETOACETATE--COA-LIGASE-RXN, EC 6.2.1.16
   acetoacetate + ATP + CoA → acetoacetyl-CoA + AMP + diphosphate  (cytoplasm)

2. RXN-2902, EC 1.2.1, 1.2.1.18, 1.2.1.27
   CoA + malonate semialdehyde + NAD+ → acetyl-CoA + CO2 + NADH  (cytoplasm)

3. PROPIONATE--COA-LIGASE-RXN, EC 6.2.1.17
   ATP + CoA + propanoate → AMP + propionyl-CoA + diphosphate  (cytoplasm)